Fructose and mannose metabolism in Staphylococcus equorum subsp. equorum Mu2
Subsystem of AGORA 1.03 Staphylococcus equorum subsp. equorum Mu2, a genome-scale metabolic model of Staphylococcus equorum subsp. equorum Mu2. It holds 12 reactions and 16 genes.

- D-Fructose 1-phosphate <=> Dihydroxyacetone phosphate + D-Glyceraldehyde in the cytosol. D-Fructose 1-Phosphate D-Glyceraldehyde-3-Phosphate-Lyase (EC 4.1.2.13), encoded by g.24945.CDS.377.
- ATP + D-Glyceraldehyde => ADP + Glyceraldehyde 3-phosphate + H+ in the cytosol. Triokinase (EC 2.7.1.28), encoded by g.24945.CDS.1745 or g.24945.CDS.832 or g.24945.CDS.312.
- ATP + L-fucose => ADP + L-Fucose 1-phosphate + H+ in the cytosol. Fucokinase (EC 2.7.1.52), encoded by g.24945.CDS.999.
- ATP + D-Mannose => ADP + H+ + D-Mannose 6-phosphate in the cytosol. Hexokinase (D-Mannose:ATP) (EC 2.7.1.1, 2.7.1.7), no gene assigned.
- D-Mannose 6-phosphate <=> D-Fructose 6-phosphate in the cytosol. Mannose-6-Phosphate Isomerase (EC 5.3.1.8), encoded by g.24945.CDS.185 or g.24945.CDS.24.
- D-Mannitol 1-phosphate + NAD+ <=> D-Fructose 6-phosphate + H+ + NADH in the cytosol. mannitol-1-phosphate 5-dehydrogenase (EC 1.1.1.17), encoded by g.24945.CDS.737 or g.24945.CDS.737.
- NAD+ + D-Sorbitol 6-phosphate <=> D-Fructose 6-phosphate + H+ + NADH in the cytosol. sorbitol-6-phosphate dehydrogenase (EC 1.1.1.140), encoded by g.24945.CDS.1435 or g.24945.CDS.1435.
- D-Fructose 6-phosphate + UTP => D-Fructose 1,6-bisphosphate + H+ + UDP in the cytosol. UTP:D-Fructose-6-Phosphate 1-Phosphotransferase, encoded by g.24945.CDS.1603 or g.24945.CDS.1517.
- D-Mannose 1-phosphate <=> D-Mannose 6-phosphate in the cytosol. Phosphomannomutase (EC 5.4.2.8), encoded by g.24945.CDS.1572.
- NAD+ + D-glucitol => D-Fructose + H+ + NADH in the cytosol. D-Sorbitol Dehydrogenase (D-Fructose Producing) (EC 1.1.1.14, 1.1.1.15), encoded by g.24945.CDS.605.
- ATP + D-Fructose => ADP + D-Fructose 6-phosphate + H+ in the cytosol. Hexokinase (D-Fructose:ATP) (EC 2.7.1.1, 2.7.1.4), encoded by g.24945.CDS.122.
- D-glucose <=> D-Fructose in the cytosol. xylose isomerase (EC 5.3.1.5), encoded by g.24945.CDS.596 or g.24945.CDS.1840.